NT5044 (franciscozorrilla/melanie_screen_GEMs): Polyprenyl Metabolism
Organism: an organism or community that the file does not name
5 reactions and 2 genes.
The model file names no subsystems; reactions are grouped by the subsystem or pathway that their identifiers have in BiGG, VMH, KEGG or MetaCyc, so a group may be only a fragment of its pathway.

1. DCPDPS
   Farnesyl diphosphate + 7 Isopentenyl diphosphate → 7 Diphosphate + (E,E,E,E,E,E,E,Z,Z) Decaprenyl diphosphate  (cytosol)

2. UDPDPS2
   Isopentenyl diphosphate + (E,E,E,E,E,E,E,Z,Z) Decaprenyl diphosphate → Diphosphate + Undecaprenyl diphosphate  (cytosol)
   Genes: NC_017867_1_1204

3. Decaprenyl synthase, EC 2.5.1.91
   Farnesyl diphosphate + 7 Isopentenyl diphosphate → 7 Diphosphate + All trans Decaprenyl diphosphate  (cytosol)

4. Undecaprenyl-diphosphate synthase
   Isopentenyl diphosphate + All trans Decaprenyl diphosphate → Diphosphate + Undecaprenyl diphosphate  (cytosol)
   Genes: NC_017867_1_1204

5. 2C-methyl-D-erythritol 2,4 cyclodiphosphate dehydratase
   2-C-methyl-D-erythritol 2,4-cyclodiphosphate + H+ → 1-hydroxy-2-methyl-2-(E)-butenyl 4-diphosphate + H2O  (cytosol)
   Genes: NC_017867_1_1207